One subsystem of PlantCoreMetabolism v1.3.0 (Toepfer-Lab/Metabolic_Plasticity_C4), a genome-scale metabolic model of an organism or community that the file does not name: 5 reactions.

1. GLUTAMINESYN-RXN:Glutamate--ammonia ligase, EC 6.3.1.2
   NH3 + L-Glutamate + ATP -> L-Glutamine + 0.55 H+ + ADP + Pi  (cytoplasm)

2. GLUTAMINESYN-RXN:Glutamate--ammonia ligase, EC 6.3.1.2
   L-Glutamate + NH3 + ATP -> Pi + 0.9 H+ + L-Glutamine + ADP  (mitochondrion)

3. GLUTAMATE-SYNTHASE-FERREDOXIN-RXN:Glutamate synthase (ferredoxin), EC 1.4.7.1
   2-KETOGLUTARATE + 2 H+ + L-Glutamine + 2 Reduced_ferredoxins -> 2 Oxidized_ferredoxins + 2 L-Glutamate  (plastid)

4. GLUTAMINESYN-RXN:Glutamate--ammonia ligase, EC 6.3.1.2
   NH3 + L-Glutamate + ATP -> 0.9 H+ + Pi + L-Glutamine + ADP  (plastid)

5. GLUTAMATE-SYNTHASE-NADH-RXN:NIL, EC 1.4.1.14
   2-KETOGLUTARATE + H+ + NADH + L-Glutamine -> NAD + 2 L-Glutamate  (plastid)

Subsystem: ammoniaassimilationcycleII